A KEGG organism pathway
Organism: Actinobacillus equuli subsp. equuli (Prokaryotes > Bacteria > other Gammaproteobacteria > Actinobacillus) (part 2 of 7)
Genes are placed on KEGG's reference pathway by orthology. The organism may not use every step.

Reaction sequence 8:
4) (2S,4S)-4-Hydroxy-2,3,4,5-tetrahydrodipicolinate <=> 2,3,4,5-Tetrahydrodipicolinate. 2,3,4,5-Tetrahydrodipicolinate + NAD+ + H2O <=> (2S,4S)-4-Hydroxy-2,3,4,5-tetrahydrodipicolinate + NADH + H+ (R04198, EC 1.17.1.8). Catalysed by 4-hydroxy-tetrahydrodipicolinate reductase: ACEE_03610. Alternatively: 2,3,4,5-Tetrahydrodipicolinate + NADP+ + H2O <=> (2S,4S)-4-Hydroxy-2,3,4,5-tetrahydrodipicolinate + NADPH + H+ (R04199, EC 1.17.1.8). Catalysed by 4-hydroxy-tetrahydrodipicolinate reductase: ACEE_03610.
5) 2,3,4,5-Tetrahydrodipicolinate <=> N-Succinyl-2-L-amino-6-oxoheptanedioate. Succinyl-CoA + 2,3,4,5-Tetrahydrodipicolinate + H2O <=> CoA + N-Succinyl-2-L-amino-6-oxoheptanedioate (R04365, EC 2.3.1.117). Catalysed by 2,3,4,5-tetrahydropyridine-2,6-dicarboxylate N-succinyltransferase: dapD (ACEE_08310).
6) N-Succinyl-2-L-amino-6-oxoheptanedioate <=> N-Succinyl-LL-2,6-diaminoheptanedioate. N-Succinyl-LL-2,6-diaminoheptanedioate + 2-Oxoglutarate <=> N-Succinyl-2-L-amino-6-oxoheptanedioate + L-Glutamate (R04475, EC 2.6.1.17). Catalysed by acetylornithine/N-succinyldiaminopimelate aminotransferase: ACEE_01125.
7) N-Succinyl-LL-2,6-diaminoheptanedioate <=> LL-2,6-Diaminoheptanedioate. N-Succinyl-LL-2,6-diaminoheptanedioate + H2O <=> Succinate + LL-2,6-Diaminoheptanedioate (R02734, EC 3.5.1.18). Catalysed by succinyl-diaminopimelate desuccinylase: ACEE_08370.
8) LL-2,6-Diaminoheptanedioate <=> meso-2,6-Diaminoheptanedioate (R02735, EC 5.1.1.7). Catalysed by diaminopimelate epimerase: dapF (ACEE_10505).
9) meso-2,6-Diaminoheptanedioate <=> L-Lysine. meso-2,6-Diaminoheptanedioate <=> L-Lysine + CO2 (R00451, EC 4.1.1.20). Catalysed by diaminopimelate decarboxylase: ACEE_10360.

Reaction sequence 9:
1) L-Glutamate <=> L-Glutamyl-tRNA(Glu). tRNA(Glu) + L-Glutamate + ATP <=> L-Glutamyl-tRNA(Glu) + Diphosphate + AMP (R05578, EC 6.1.1.17). Catalysed by glutamyl-tRNA synthetase: ACEE_00305.
2) L-Glutamyl-tRNA(Glu) <=> (S)-4-Amino-5-oxopentanoate. L-Glutamyl-tRNA(Glu) + NADPH + H+ <=> (S)-4-Amino-5-oxopentanoate + tRNA(Glu) + NADP+ (R04109, EC 1.2.1.70). Catalysed by glutamyl-tRNA reductase: hemA (ACEE_05440).
3) (S)-4-Amino-5-oxopentanoate <=> 5-Aminolevulinate. 5-Aminolevulinate <=> (S)-4-Amino-5-oxopentanoate (R02272, EC 5.4.3.8). Catalysed by glutamate-1-semialdehyde 2,1-aminomutase: ACEE_09260.
4) 5-Aminolevulinate <=> Porphobilinogen. 2 5-Aminolevulinate <=> Porphobilinogen + 2 H2O (R00036, EC 4.2.1.24). Catalysed by porphobilinogen synthase: ACEE_07650.
5) Porphobilinogen <=> Hydroxymethylbilane. 4 Porphobilinogen + H2O <=> Hydroxymethylbilane + 4 Ammonia (R00084, EC 2.5.1.61). Catalysed by hydroxymethylbilane synthase: ACEE_01485.
6) Hydroxymethylbilane <=> Uroporphyrinogen III. Hydroxymethylbilane <=> Uroporphyrinogen III + H2O (R03165, EC 4.2.1.75). Catalysed by uroporphyrinogen-III synthase: ACEE_01490.
7) Uroporphyrinogen III <=> Coproporphyrinogen III. Uroporphyrinogen III <=> Coproporphyrinogen III + 4 CO2 (R03197, EC 4.1.1.37). Catalysed by uroporphyrinogen decarboxylase: hemE (ACEE_06780).
8) Coproporphyrinogen III <=> Protoporphyrinogen IX. Coproporphyrinogen III + 2 S-Adenosyl-L-methionine <=> Protoporphyrinogen IX + 2 CO2 + 2 L-Methionine + 2 5'-Deoxyadenosine (R06895, EC 1.3.98.3). Catalysed by oxygen-independent coproporphyrinogen III oxidase: ACEE_01905.
9) Protoporphyrinogen IX <=> Protoporphyrin. Protoporphyrinogen IX + 3 Quinone <=> Protoporphyrin + 3 Hydroquinone (R09489, EC 1.3.5.3). Catalysed by menaquinone-dependent protoporphyrinogen oxidase: ACEE_10400.
10) Protoporphyrin <=> Heme. Protoporphyrin + Fe2+ <=> Heme + 2 H+ (R00310, EC 4.98.1.1). Catalysed by protoporphyrin/coproporphyrin ferrochelatase: hemH (ACEE_07870).

Reaction sequence 10:
1) Malonyl-[acyl-carrier protein] <=> Malonyl-[acp] methyl ester. S-Adenosyl-L-methionine + Malonyl-[acyl-carrier protein] <=> S-Adenosyl-L-homocysteine + Malonyl-[acp] methyl ester (R09543, EC 2.1.1.197). Catalysed by malonyl-CoA O-methyltransferase: ACEE_01995.
2) Malonyl-[acp] methyl ester <=> 3-Ketoglutaryl-[acp] methyl ester. Malonyl-[acp] methyl ester + Malonyl-[acyl-carrier protein] <=> 3-Ketoglutaryl-[acp] methyl ester + CO2 + Acyl-carrier protein (R10115, EC 2.3.1.41). Catalysed by 3-oxoacyl-[acyl-carrier-protein] synthase I: ACEE_00910.
3) 3-Ketoglutaryl-[acp] methyl ester <=> 3-Hydroxyglutaryl-[acp] methyl ester. 3-Ketoglutaryl-[acp] methyl ester + NADPH + H+ <=> 3-Hydroxyglutaryl-[acp] methyl ester + NADP+ (R10116, EC 1.1.1.100). Catalysed by 3-oxoacyl-[acyl-carrier protein] reductase: fabG.
4) 3-Hydroxyglutaryl-[acp] methyl ester <=> Enoylglutaryl-[acp] methyl ester. 3-Hydroxyglutaryl-[acp] methyl ester <=> Enoylglutaryl-[acp] methyl ester + H2O (R10117, EC 4.2.1.59). Catalysed by 3-hydroxyacyl-[acyl-carrier-protein] dehydratase: ACEE_02395.
5) Enoylglutaryl-[acp] methyl ester <=> Glutaryl-[acp] methyl ester. Enoylglutaryl-[acp] methyl ester + NADPH + H+ <=> Glutaryl-[acp] methyl ester + NADP+ (R10118, EC 1.3.1.10). Catalysed by enoyl-[acyl-carrier protein] reductase I: ACEE_03270.
6) Glutaryl-[acp] methyl ester <=> 3-Ketopimeloyl-[acp] methyl ester. Glutaryl-[acp] methyl ester + Malonyl-[acyl-carrier protein] <=> 3-Ketopimeloyl-[acp] methyl ester + CO2 + Acyl-carrier protein (R10119, EC 2.3.1.41). Catalysed by 3-oxoacyl-[acyl-carrier-protein] synthase I: ACEE_00910.
7) 3-Ketopimeloyl-[acp] methyl ester <=> 3-Hydroxypimeloyl-[acp] methyl ester. 3-Ketopimeloyl-[acp] methyl ester + NADPH + H+ <=> 3-Hydroxypimeloyl-[acp] methyl ester + NADP+ (R10120, EC 1.1.1.100). Catalysed by 3-oxoacyl-[acyl-carrier protein] reductase: fabG.
8) 3-Hydroxypimeloyl-[acp] methyl ester <=> Enoylpimeloyl-[acp] methyl ester. 3-Hydroxypimeloyl-[acp] methyl ester <=> Enoylpimeloyl-[acp] methyl ester + H2O (R10121, EC 4.2.1.59). Catalysed by 3-hydroxyacyl-[acyl-carrier-protein] dehydratase: ACEE_02395.
9) Enoylpimeloyl-[acp] methyl ester <=> Pimeloyl-[acyl-carrier protein] methyl ester. Enoylpimeloyl-[acp] methyl ester + NADPH + H+ <=> Pimeloyl-[acyl-carrier protein] methyl ester + NADP+ (R10122, EC 1.3.1.10). Catalysed by enoyl-[acyl-carrier protein] reductase I: ACEE_03270.
10) Pimeloyl-[acyl-carrier protein] methyl ester <=> Pimeloyl-[acyl-carrier protein]. Pimeloyl-[acyl-carrier protein] methyl ester + H2O <=> Pimeloyl-[acyl-carrier protein] + Methanol (R09725, EC 3.1.1.85). Catalysed by pimeloyl-[acyl-carrier protein] methyl ester esterase: ACEE_01990.

Reaction sequence 11:
1) Chorismate <=> Isochorismate (R01717, EC 5.4.4.2). Catalysed by menaquinone-specific isochorismate synthase: ACEE_01010.
2) Isochorismate <=> 2-Succinyl-5-enolpyruvyl-6-hydroxy-3-cyclohexene-1-carboxylate. Isochorismate + 2-Oxoglutarate <=> 2-Succinyl-5-enolpyruvyl-6-hydroxy-3-cyclohexene-1-carboxylate + CO2 (R08165, EC 2.2.1.9). Catalysed by 2-succinyl-5-enolpyruvyl-6-hydroxy-3-cyclohexene-1-carboxylate synthase: ACEE_09295.
3) 2-Succinyl-5-enolpyruvyl-6-hydroxy-3-cyclohexene-1-carboxylate <=> (1R,6R)-6-Hydroxy-2-succinylcyclohexa-2,4-diene-1-carboxylate. 2-Succinyl-5-enolpyruvyl-6-hydroxy-3-cyclohexene-1-carboxylate <=> (1R,6R)-6-Hydroxy-2-succinylcyclohexa-2,4-diene-1-carboxylate + Pyruvate (R08166, EC 4.2.99.20). Catalysed by 2-succinyl-6-hydroxy-2,4-cyclohexadiene-1-carboxylate synthase: ACEE_09300.
4) (1R,6R)-6-Hydroxy-2-succinylcyclohexa-2,4-diene-1-carboxylate <=> 2-Succinylbenzoate. 2-Succinylbenzoate + H2O <=> (1R,6R)-6-Hydroxy-2-succinylcyclohexa-2,4-diene-1-carboxylate (R04031, EC 4.2.1.113). Catalysed by o-succinylbenzoate synthase: ACEE_02265.
5) 2-Succinylbenzoate <=> 2-Succinylbenzoyl-CoA. ATP + 2-Succinylbenzoate + CoA <=> AMP + Diphosphate + 2-Succinylbenzoyl-CoA (R04030, EC 6.2.1.26). Catalysed by o-succinylbenzoate---CoA ligase: ACEE_03290.
6) 2-Succinylbenzoyl-CoA <=> 1,4-Dihydroxy-2-naphthoyl-CoA. 2-Succinylbenzoyl-CoA <=> 1,4-Dihydroxy-2-naphthoyl-CoA + H2O (R07263, EC 4.1.3.36). Catalysed by naphthoate synthase: ACEE_08720.
7) 1,4-Dihydroxy-2-naphthoyl-CoA <=> 1,4-Dihydroxy-2-naphthoate. 1,4-Dihydroxy-2-naphthoyl-CoA + H2O <=> 1,4-Dihydroxy-2-naphthoate + CoA (R07262, EC 3.1.2.28). Catalysed by 1,4-dihydroxy-2-naphthoyl-CoA hydrolase: ACEE_10280.
8) 1,4-Dihydroxy-2-naphthoate + all-trans-Polyprenyl diphosphate <=> Demethylmenaquinol. all-trans-Polyprenyl diphosphate + 1,4-Dihydroxy-2-naphthoate <=> Demethylmenaquinol + Diphosphate + CO2 (R10757, EC 2.5.1.74). Catalysed by 1,4-dihydroxy-2-naphthoate polyprenyltransferase: ACEE_10655.
9) Demethylmenaquinol <=> Menaquinol. Demethylmenaquinol + S-Adenosyl-L-methionine <=> Menaquinol + S-Adenosyl-L-homocysteine (R09736, EC 2.1.1.163). Catalysed by demethylmenaquinone methyltransferase / 2-methoxy-6-polyprenyl-1,4-benzoquinol methylase: ubiE (ACEE_07680).

Reaction sequence 12:
1) Chorismate <=> 4-Hydroxybenzoate. 4-Hydroxybenzoate + Pyruvate <=> Chorismate (R01302, EC 4.1.3.40). Catalysed by chorismate lyase: ACEE_08640.
2) 4-Hydroxybenzoate + all-trans-Polyprenyl diphosphate <=> 4-Hydroxy-3-polyprenylbenzoate. all-trans-Polyprenyl diphosphate + 4-Hydroxybenzoate <=> 4-Hydroxy-3-polyprenylbenzoate + Diphosphate (R05000, EC 2.5.1.39). Catalysed by 4-hydroxybenzoate polyprenyltransferase: ubiA (ACEE_05080).
3) 4-Hydroxy-3-polyprenylbenzoate <=> 2-Polyprenylphenol. 2-Polyprenylphenol + CO2 <=> 4-Hydroxy-3-polyprenylbenzoate (R04985, EC 4.1.1.98). Catalysed by 4-hydroxy-3-polyprenylbenzoate decarboxylase: ACEE_10710; flavin prenyltransferase: ACEE_03390.
4) 2-Polyprenylphenol <=> 2-Polyprenyl-6-hydroxyphenol. 2-Polyprenylphenol + NADPH + H+ + Oxygen <=> 2-Polyprenyl-6-hydroxyphenol + NADP+ + H2O (R08768, EC 1.14.13.240). Catalysed by 2-polyprenylphenol 6-hydroxylase: ACEE_05630.
5) 2-Polyprenyl-6-hydroxyphenol <=> 2-Polyprenyl-6-methoxyphenol. 2-Polyprenyl-6-hydroxyphenol + S-Adenosyl-L-methionine <=> 2-Polyprenyl-6-methoxyphenol + S-Adenosyl-L-homocysteine (R08769, EC 2.1.1.222). Catalysed by 2-polyprenyl-6-hydroxyphenyl methylase / 3-demethylubiquinone-9 3-methyltransferase: ACEE_01450.
6) 2-Polyprenyl-6-methoxyphenol <=> 2-Methoxy-6-all-trans-polyprenyl-1,4-benzoquinol. 2-Polyprenyl-6-methoxyphenol + Oxygen <=> 2-Methoxy-6-all-trans-polyprenyl-1,4-benzoquinol + H2O (R12658, EC 1.14.13.-). Catalysed by 2-octaprenyl-6-methoxyphenol hydroxylase: ACEE_05650.
7) 2-Methoxy-6-all-trans-polyprenyl-1,4-benzoquinol <=> 5-Methoxy-2-methyl-3-(all-trans-polyprenyl)benzene-1,4-diol. S-Adenosyl-L-methionine + 2-Methoxy-6-all-trans-polyprenyl-1,4-benzoquinol <=> S-Adenosyl-L-homocysteine + 5-Methoxy-2-methyl-3-(all-trans-polyprenyl)benzene-1,4-diol (R09737, EC 2.1.1.201). Catalysed by demethylmenaquinone methyltransferase / 2-methoxy-6-polyprenyl-1,4-benzoquinol methylase: ubiE.
8) 5-Methoxy-2-methyl-3-(all-trans-polyprenyl)benzene-1,4-diol <=> 3-Demethylubiquinol. 5-Methoxy-2-methyl-3-(all-trans-polyprenyl)benzene-1,4-diol + Reduced acceptor + Oxygen <=> 3-Demethylubiquinol + Acceptor + H2O (R12067, EC 1.14.99.60). Catalysed by 3-demethoxyubiquinol 3-hydroxylase: ubiF (ACEE_09315).
9) 3-Demethylubiquinol <=> Ubiquinol. S-Adenosyl-L-methionine + 3-Demethylubiquinol <=> S-Adenosyl-L-homocysteine + Ubiquinol (R12657, EC 2.1.1.64). Catalysed by 2-polyprenyl-6-hydroxyphenyl methylase / 3-demethylubiquinone-9 3-methyltransferase: ACEE_01450.

Reaction sequence 13 (genes listed for only part of it):
1) L-Aspartate <=> 4-Phospho-L-aspartate. Reaction R00480 (ACEE_03500, thrA), as in step 1 of reaction sequence 8.
2) 4-Phospho-L-aspartate <=> L-Aspartate 4-semialdehyde. Reaction R02291 (ACEE_00025), as in step 2 of reaction sequence 8.
3) L-Aspartate 4-semialdehyde <=> L-Homoserine. L-Homoserine + NAD+ <=> L-Aspartate 4-semialdehyde + NADH + H+ (R01773, EC 1.1.1.3). Catalysed by bifunctional aspartokinase / homoserine dehydrogenase 1: thrA. Alternatively: L-Homoserine + NADP+ <=> L-Aspartate 4-semialdehyde + NADPH + H+ (R01775, EC 1.1.1.3). Catalysed by bifunctional aspartokinase / homoserine dehydrogenase 1: thrA.
4) L-Homoserine <=> O-Succinyl-L-homoserine. Succinyl-CoA + L-Homoserine <=> CoA + O-Succinyl-L-homoserine (R01777, EC 2.3.1.46). Catalysed by homoserine O-acetyltransferase/O-succinyltransferase: ACEE_05055.
5) O-Succinyl-L-homoserine <=> L-Cystathionine. O-Succinyl-L-homoserine + L-Cysteine <=> L-Cystathionine + Succinate (R03260, EC 2.5.1.48). Catalysed by cystathionine gamma-synthase: ACEE_03615.
6) From the product of step 3: L-Homoserine <=> O-Phospho-L-homoserine. ATP + L-Homoserine <=> ADP + O-Phospho-L-homoserine (R01771, EC 2.7.1.39). Catalysed by homoserine kinase: ACEE_01150.
7) O-Phospho-L-homoserine <=> L-Cystathionine. Reaction R13363. No gene is listed for this step.
8) L-Cystathionine <=> L-Homocysteine. L-Cystathionine + H2O <=> L-Homocysteine + Ammonia + Pyruvate (R01286, EC 4.4.1.13). Catalysed by cysteine-S-conjugate beta-lyase: ACEE_01785.
9) L-Homocysteine <=> L-Methionine. 5-Methyltetrahydropteroyltri-L-glutamate + L-Homocysteine <=> Tetrahydropteroyltri-L-glutamate + L-Methionine (R04405, EC 2.1.1.14). Catalysed by 5-methyltetrahydropteroyltriglutamate--homocysteine methyltransferase: ACEE_00780, ACEE_09920.

Reaction sequence 14:
1) ADP <=> dADP. dADP + Thioredoxin disulfide + H2O <=> Thioredoxin + ADP (R02017, EC 1.17.4.1). Catalysed by ribonucleoside-diphosphate reductase alpha chain: ACEE_01765, ACEE_06585; ribonucleoside-diphosphate reductase beta chain: ACEE_01760, ACEE_06590.
2) dADP <=> dATP. ATP + dADP <=> ADP + dATP (R01137, EC 2.7.4.6). Catalysed by nucleoside-diphosphate kinase: ACEE_02250.
3) New starting compound: GDP <=> dGDP. dGDP + Thioredoxin disulfide + H2O <=> GDP + Thioredoxin (R02019, EC 1.17.4.1). Catalysed by ribonucleoside-diphosphate reductase alpha chain: ACEE_01765, ACEE_06585; ribonucleoside-diphosphate reductase beta chain: ACEE_01760, ACEE_06590.
4) dGDP <=> dGTP. ATP + dGDP <=> ADP + dGTP (R01857, EC 2.7.4.6). Catalysed by nucleoside-diphosphate kinase: ACEE_02250.
5) New starting compound: CDP <=> dCDP. dCDP + Thioredoxin disulfide + H2O <=> Thioredoxin + CDP (R02024, EC 1.17.4.1). Catalysed by ribonucleoside-diphosphate reductase alpha chain: ACEE_01765, ACEE_06585; ribonucleoside-diphosphate reductase beta chain: ACEE_01760, ACEE_06590.
6) dCDP <=> dCTP. ATP + dCDP <=> ADP + dCTP (R02326, EC 2.7.4.6). Catalysed by nucleoside-diphosphate kinase: ACEE_02250.
7) New starting compound: UDP <=> dUDP. dUDP + Thioredoxin disulfide + H2O <=> Thioredoxin + UDP (R02018, EC 1.17.4.1). Catalysed by ribonucleoside-diphosphate reductase alpha chain: ACEE_01765, ACEE_06585; ribonucleoside-diphosphate reductase beta chain: ACEE_01760, ACEE_06590.
8) dUDP <=> dUTP. ATP + dUDP <=> ADP + dUTP (R02331, EC 2.7.4.6). Catalysed by nucleoside-diphosphate kinase: ACEE_02250.

Reaction sequence 15:
1) Oxaloacetate <=> Phosphoenolpyruvate. ATP + Oxaloacetate <=> ADP + Phosphoenolpyruvate + CO2 (R00341, EC 4.1.1.49). Catalysed by phosphoenolpyruvate carboxykinase (ATP): ACEE_02655.
2) Phosphoenolpyruvate <=> 2-Phospho-D-glycerate. 2-Phospho-D-glycerate <=> Phosphoenolpyruvate + H2O (R00658, EC 4.2.1.11). Catalysed by enolase 1/2/3: eno (ACEE_06100).
3) 2-Phospho-D-glycerate <=> 3-Phospho-D-glycerate (R01518, EC 5.4.2.11). Catalysed by 2,3-bisphosphoglycerate-dependent phosphoglycerate mutase: gpmA (ACEE_05135).
4) 3-Phospho-D-glycerate <=> 3-Phospho-D-glyceroyl phosphate. ATP + 3-Phospho-D-glycerate <=> ADP + 3-Phospho-D-glyceroyl phosphate (R01512, EC 2.7.2.3). Catalysed by phosphoglycerate kinase: ACEE_00445.
5) 3-Phospho-D-glyceroyl phosphate <=> D-Glyceraldehyde 3-phosphate. D-Glyceraldehyde 3-phosphate + Orthophosphate + NAD+ <=> 3-Phospho-D-glyceroyl phosphate + NADH + H+ (R01061, EC 1.2.1.12). Catalysed by glyceraldehyde 3-phosphate dehydrogenase (phosphorylating): ACEE_02605.
6) D-Glyceraldehyde 3-phosphate <=> Glycerone phosphate (R01015, EC 5.3.1.1). Catalysed by triosephosphate isomerase (TIM): ACEE_07930.
7) Glycerone phosphate + D-Glyceraldehyde 3-phosphate <=> D-Fructose 1,6-bisphosphate. D-Fructose 1,6-bisphosphate <=> Glycerone phosphate + D-Glyceraldehyde 3-phosphate (R01068, EC 4.1.2.13). Catalysed by fructose-bisphosphate aldolase, class II: ACEE_00450.
8) D-Fructose 1,6-bisphosphate <=> D-Fructose 6-phosphate. D-Fructose 1,6-bisphosphate + H2O <=> D-Fructose 6-phosphate + Orthophosphate (R00762, EC 3.1.3.11). Catalysed by fructose-1,6-bisphosphatase II: ACEE_04015; fructose-1,6-bisphosphatase I: ACEE_11035.

Reaction sequence 16:
1) L-Glutamyl-tRNA(Glu) <=> (S)-4-Amino-5-oxopentanoate. Reaction R04109 (hemA), as in step 2 of reaction sequence 9.
2) (S)-4-Amino-5-oxopentanoate <=> 5-Aminolevulinate. Reaction R02272 (ACEE_09260), as in step 3 of reaction sequence 9.
3) 5-Aminolevulinate <=> Porphobilinogen. Reaction R00036 (ACEE_07650), as in step 4 of reaction sequence 9.
4) Porphobilinogen <=> Hydroxymethylbilane. Reaction R00084 (ACEE_01485), as in step 5 of reaction sequence 9.
5) Hydroxymethylbilane <=> Uroporphyrinogen III. Reaction R03165 (ACEE_01490), as in step 6 of reaction sequence 9.
6) Uroporphyrinogen III <=> Precorrin 2. 2 S-Adenosyl-L-methionine + Uroporphyrinogen III <=> 2 S-Adenosyl-L-homocysteine + Precorrin 2 (R03194, EC 2.1.1.107). Catalysed by uroporphyrin-III C-methyltransferase / precorrin-2 dehydrogenase / sirohydrochlorin ferrochelatase: ACEE_08010; uroporphyrin-III C-methyltransferase: ACEE_01495.
7) Precorrin 2 <=> Sirohydrochlorin. Precorrin 2 + NAD+ <=> Sirohydrochlorin + NADH + H+ (R03947, EC 1.3.1.76). Catalysed by uroporphyrin-III C-methyltransferase / precorrin-2 dehydrogenase / sirohydrochlorin ferrochelatase: ACEE_08010.
8) Sirohydrochlorin <=> Siroheme. Siroheme + 2 H+ <=> Fe2+ + Sirohydrochlorin (R02864, EC 4.99.1.4). Catalysed by uroporphyrin-III C-methyltransferase / precorrin-2 dehydrogenase / sirohydrochlorin ferrochelatase: ACEE_08010.

Reaction sequence 17:
1) GTP <=> Formamidopyrimidine nucleoside triphosphate. Reaction R00428 (folE), as in step 1 of reaction sequence 2.
2) Formamidopyrimidine nucleoside triphosphate <=> 2,5-Diaminopyrimidine nucleoside triphosphate. Reaction R05046 (folE), as in step 2 of reaction sequence 2.
3) 2,5-Diaminopyrimidine nucleoside triphosphate <=> 2,5-Diamino-6-(5'-triphosphoryl-3',4'-trihydroxy-2'-oxopentyl)-amino-4-oxopyrimidine. Reaction R05048 (folE), as in step 3 of reaction sequence 2.
4) 2,5-Diamino-6-(5'-triphosphoryl-3',4'-trihydroxy-2'-oxopentyl)-amino-4-oxopyrimidine <=> 7,8-Dihydroneopterin 3'-triphosphate. Reaction R04639 (folE), as in step 4 of reaction sequence 2.
5) 7,8-Dihydroneopterin 3'-triphosphate <=> 6-Carboxy-5,6,7,8-tetrahydropterin. 7,8-Dihydroneopterin 3'-triphosphate + H2O <=> 6-Carboxy-5,6,7,8-tetrahydropterin + Acetaldehyde + Triphosphate (R09959, EC 4.1.2.50). Catalysed by 6-pyruvoyltetrahydropterin/6-carboxytetrahydropterin synthase: ACEE_06010.
6) 6-Carboxy-5,6,7,8-tetrahydropterin <=> 7-Carboxy-7-carbaguanine. 6-Carboxy-5,6,7,8-tetrahydropterin <=> 7-Carboxy-7-carbaguanine + Ammonia (R10002, EC 4.3.99.3). Catalysed by 7-carboxy-7-deazaguanine synthase: ACEE_06015.
7) 7-Carboxy-7-carbaguanine <=> 7-Cyano-7-carbaguanine. 2 ATP + Ammonia + 7-Carboxy-7-carbaguanine <=> 2 AMP + 2 Diphosphate + 7-Cyano-7-carbaguanine (R09978, EC 6.3.4.20). Catalysed by 7-cyano-7-deazaguanine synthase: ACEE_06005.
8) 7-Cyano-7-carbaguanine <=> 7-Aminomethyl-7-carbaguanine. 7-Aminomethyl-7-carbaguanine + 2 NADP+ <=> 7-Cyano-7-carbaguanine + 2 NADPH + 2 H+ (R07605, EC 1.7.1.13). Catalysed by 7-cyano-7-deazaguanine reductase: queF (ACEE_05170).

Reaction sequence 18:
1) Phosphoenolpyruvate + D-Erythrose 4-phosphate <=> 2-Dehydro-3-deoxy-D-arabino-heptonate 7-phosphate. Phosphoenolpyruvate + D-Erythrose 4-phosphate + H2O <=> 2-Dehydro-3-deoxy-D-arabino-heptonate 7-phosphate + Orthophosphate (R01826, EC 2.5.1.54). Catalysed by 3-deoxy-7-phosphoheptulonate synthase: ACEE_04035, ACEE_06245.
2) 2-Dehydro-3-deoxy-D-arabino-heptonate 7-phosphate <=> 3-Dehydroquinate. 2-Dehydro-3-deoxy-D-arabino-heptonate 7-phosphate <=> 3-Dehydroquinate + Orthophosphate (R03083, EC 4.2.3.4). Catalysed by 3-dehydroquinate synthase: ACEE_06325.
3) 3-Dehydroquinate <=> 3-Dehydroshikimate. 3-Dehydroquinate <=> 3-Dehydroshikimate + H2O (R03084, EC 4.2.1.10). Catalysed by 3-dehydroquinate dehydratase II: ACEE_08315.
4) 3-Dehydroshikimate <=> Shikimate. Shikimate + NADP+ <=> 3-Dehydroshikimate + NADPH + H+ (R02413, EC 1.1.1.25). Catalysed by shikimate dehydrogenase: ACEE_06370.
5) Shikimate <=> Shikimate 3-phosphate. ATP + Shikimate <=> ADP + Shikimate 3-phosphate (R02412, EC 2.7.1.71). Catalysed by shikimate kinase: aroK (ACEE_06320).
6) Shikimate 3-phosphate <=> 5-O-(1-Carboxyvinyl)-3-phosphoshikimate. Phosphoenolpyruvate + Shikimate 3-phosphate <=> Orthophosphate + 5-O-(1-Carboxyvinyl)-3-phosphoshikimate (R03460, EC 2.5.1.19). Catalysed by 3-phosphoshikimate 1-carboxyvinyltransferase: ACEE_03535.
7) 5-O-(1-Carboxyvinyl)-3-phosphoshikimate <=> Chorismate. 5-O-(1-Carboxyvinyl)-3-phosphoshikimate <=> Chorismate + Orthophosphate (R01714, EC 4.2.3.5). Catalysed by chorismate synthase: ACEE_03305.

Reaction sequence 19:
1) D-Fructose 6-phosphate <=> D-Glucosamine 6-phosphate. L-Glutamine + D-Fructose 6-phosphate <=> L-Glutamate + D-Glucosamine 6-phosphate (R00768, EC 2.6.1.16). Catalysed by glutamine---fructose-6-phosphate transaminase (isomerizing): ACEE_09530.
2) D-Glucosamine 6-phosphate <=> alpha-D-Glucosamine 1-phosphate. alpha-D-Glucosamine 1-phosphate <=> D-Glucosamine 6-phosphate (R02060, EC 5.4.2.10). Catalysed by phosphoglucosamine mutase: glmM (ACEE_10690).
3) alpha-D-Glucosamine 1-phosphate <=> N-Acetyl-alpha-D-glucosamine 1-phosphate. Acetyl-CoA + alpha-D-Glucosamine 1-phosphate <=> CoA + N-Acetyl-alpha-D-glucosamine 1-phosphate (R05332, EC 2.3.1.157). Catalysed by bifunctional UDP-N-acetylglucosamine pyrophosphorylase / glucosamine-1-phosphate N-acetyltransferase: glmU (ACEE_04195).
4) N-Acetyl-alpha-D-glucosamine 1-phosphate <=> UDP-N-acetyl-alpha-D-glucosamine. UTP + N-Acetyl-alpha-D-glucosamine 1-phosphate <=> Diphosphate + UDP-N-acetyl-alpha-D-glucosamine (R00416, EC 2.7.7.23). Catalysed by bifunctional UDP-N-acetylglucosamine pyrophosphorylase / glucosamine-1-phosphate N-acetyltransferase: glmU.
5) UDP-N-acetyl-alpha-D-glucosamine <=> UDP-N-acetyl-3-(1-carboxyvinyl)-D-glucosamine. Phosphoenolpyruvate + UDP-N-acetyl-alpha-D-glucosamine <=> UDP-N-acetyl-3-(1-carboxyvinyl)-D-glucosamine + Orthophosphate (R00660, EC 2.5.1.7). Catalysed by UDP-N-acetylglucosamine 1-carboxyvinyltransferase: ACEE_00235.
6) UDP-N-acetyl-3-(1-carboxyvinyl)-D-glucosamine <=> UDP-N-acetylmuramate. UDP-N-acetylmuramate + NAD+ <=> UDP-N-acetyl-3-(1-carboxyvinyl)-D-glucosamine + NADH + H+ (R03191, EC 1.3.1.98). Catalysed by UDP-N-acetylmuramate dehydrogenase: murB (ACEE_10575). Alternatively: UDP-N-acetylmuramate + NADP+ <=> UDP-N-acetyl-3-(1-carboxyvinyl)-D-glucosamine + NADPH + H+ (R03192, EC 1.3.1.98). Catalysed by UDP-N-acetylmuramate dehydrogenase: murB.

Reaction sequence 20:
1) Chorismate <=> Anthranilate. Chorismate + Ammonia <=> Anthranilate + Pyruvate + H2O (R00985, EC 4.1.3.27). Catalysed by anthranilate synthase component I: ACEE_00740; anthranilate synthase component II: ACEE_00735. Alternatively: Chorismate + L-Glutamine <=> Anthranilate + Pyruvate + L-Glutamate (R00986, EC 4.1.3.27). Catalysed by anthranilate synthase component I: ACEE_00740; anthranilate synthase component II: ACEE_00735.
2) Anthranilate <=> N-(5-Phospho-D-ribosyl)anthranilate. N-(5-Phospho-D-ribosyl)anthranilate + Diphosphate <=> Anthranilate + 5-Phospho-alpha-D-ribose 1-diphosphate (R01073, EC 2.4.2.18). Catalysed by anthranilate phosphoribosyltransferase: ACEE_00730.
3) N-(5-Phospho-D-ribosyl)anthranilate <=> 1-(2-Carboxyphenylamino)-1-deoxy-D-ribulose 5-phosphate (R03509, EC 5.3.1.24). Catalysed by indole-3-glycerol phosphate synthase / phosphoribosylanthranilate isomerase: ACEE_05245.
4) 1-(2-Carboxyphenylamino)-1-deoxy-D-ribulose 5-phosphate <=> Indoleglycerol phosphate. 1-(2-Carboxyphenylamino)-1-deoxy-D-ribulose 5-phosphate <=> Indoleglycerol phosphate + CO2 + H2O (R03508, EC 4.1.1.48). Catalysed by indole-3-glycerol phosphate synthase / phosphoribosylanthranilate isomerase: ACEE_05245.
5) Indoleglycerol phosphate <=> L-Tryptophan. L-Serine + Indoleglycerol phosphate <=> L-Tryptophan + D-Glyceraldehyde 3-phosphate + H2O (R02722, EC 4.2.1.20). Catalysed by tryptophan synthase alpha chain: ACEE_02755; tryptophan synthase beta chain: ACEE_02750.

Reaction sequence 21:
1) 2-Oxoglutarate + Enzyme N6-(lipoyl)lysine => [Dihydrolipoyllysine-residue succinyltransferase] S-succinyldihydrolipoyllysine. 2-Oxoglutarate + Thiamin diphosphate <=> 3-Carboxy-1-hydroxypropyl-ThPP + CO2 (R00621, EC 1.2.4.2). Catalysed by 2-oxoglutarate dehydrogenase E1 component: ACEE_02680. Then: 3-Carboxy-1-hydroxypropyl-ThPP + Enzyme N6-(lipoyl)lysine <=> [Dihydrolipoyllysine-residue succinyltransferase] S-succinyldihydrolipoyllysine + Thiamin diphosphate (R03316, EC 1.2.4.2). Catalysed by 2-oxoglutarate dehydrogenase E1 component: ACEE_02680. Alternatively: 2-Oxoglutarate + Enzyme N6-(lipoyl)lysine <=> [Dihydrolipoyllysine-residue succinyltransferase] S-succinyldihydrolipoyllysine + CO2 (R01700, EC 1.2.4.2). Catalysed by 2-oxoglutarate dehydrogenase E1 component: ACEE_02680.
2) [Dihydrolipoyllysine-residue succinyltransferase] S-succinyldihydrolipoyllysine => Succinyl-CoA + Enzyme N6-(dihydrolipoyl)lysine. Succinyl-CoA + Enzyme N6-(dihydrolipoyl)lysine <=> CoA + [Dihydrolipoyllysine-residue succinyltransferase] S-succinyldihydrolipoyllysine (R02570, EC 2.3.1.61). Catalysed by 2-oxoglutarate dehydrogenase E2 component (dihydrolipoamide succinyltransferase): ACEE_02675.
3) Enzyme N6-(dihydrolipoyl)lysine <=> Enzyme N6-(lipoyl)lysine. Enzyme N6-(dihydrolipoyl)lysine + NAD+ <=> Enzyme N6-(lipoyl)lysine + NADH + H+ (R07618, EC 1.8.1.4). Catalysed by dihydrolipoyl dehydrogenase: ACEE_02815.
4) Succinyl-CoA <=> Succinate. ATP + Succinate + CoA <=> ADP + Orthophosphate + Succinyl-CoA (R00405, EC 6.2.1.5). Catalysed by succinyl-CoA synthetase alpha subunit: ACEE_02660; succinyl-CoA synthetase beta subunit: sucC (ACEE_02665).
5) Succinate <=> Fumarate. Quinone + Succinate <=> Hydroquinone + Fumarate (R02164, EC 1.3.5.1). Catalysed by succinate dehydrogenase flavoprotein subunit: ACEE_10515; succinate dehydrogenase iron-sulfur subunit: ACEE_10520; succinate dehydrogenase subunit C: ACEE_10525; succinate dehydrogenase subunit D: ACEE_10530.
6) Fumarate <=> (S)-Malate. (S)-Malate <=> Fumarate + H2O (R01082, EC 4.2.1.2). Catalysed by fumarate hydratase, class II: fumC (ACEE_09095).
7) (S)-Malate <=> Oxaloacetate. (S)-Malate + NAD+ <=> Oxaloacetate + NADH + H+ (R00342, EC 1.1.1.37). Catalysed by malate dehydrogenase: ACEE_00185. Alternatively: (S)-Malate + Quinone <=> Oxaloacetate + Hydroquinone (R00361, EC 1.1.5.4). Catalysed by malate dehydrogenase (quinone): ACEE_10025.

Reaction sequence 22:
1) UDP <=> dUDP. Reaction R02018 (ACEE_01765, ACEE_06585, ACEE_01760, ACEE_06590), as in step 7 of reaction sequence 14.
2) dUDP <=> dUTP. Reaction R02331 (ACEE_02250), as in step 8 of reaction sequence 14.
3) dUTP <=> dUMP. dUTP + H2O <=> dUMP + Diphosphate (R02100, EC 3.6.1.23). Catalysed by dUTP diphosphatase: ACEE_07740.
4) dUMP <=> dTMP. dUMP + 5,10-Methylenetetrahydrofolate <=> Dihydrofolate + dTMP (R02101, EC 2.1.1.45). Catalysed by thymidylate synthase: ACEE_06765.
5) dTMP <=> dTDP. ATP + dTMP <=> ADP + dTDP (R02094, EC 2.7.4.9). Catalysed by dTMP kinase: ACEE_08770.
6) dTDP <=> dTTP. ATP + dTDP <=> ADP + dTTP (R02093, EC 2.7.4.6). Catalysed by nucleoside-diphosphate kinase: ACEE_02250.

Reaction sequence 23:
1) L-Glutamate <=> N-Acetyl-L-glutamate. Acetyl-CoA + L-Glutamate <=> CoA + N-Acetyl-L-glutamate (R00259, EC 2.3.1.1). Catalysed by amino-acid N-acetyltransferase: ACEE_03540.
2) N-Acetyl-L-glutamate <=> N-Acetyl-L-glutamate 5-phosphate. ATP + N-Acetyl-L-glutamate <=> ADP + N-Acetyl-L-glutamate 5-phosphate (R02649, EC 2.7.2.8). Catalysed by acetylglutamate kinase: ACEE_01120.

The pathway described above: Metabolic pathways - Actinobacillus equuli subsp. equuli
KEGG pathway aeu01100
